Nicotinate and nicotinamide metabolism in Homo sapiens
Subsystem of blankName (QuantitativeBiology/ai-hackathon-humangem), a genome-scale metabolic model of Homo sapiens. It holds 36 reactions and 46 genes.

- isocitrate + NADP+ <-> AKG + CO2 + NADPH in the peroxisome. Isocitrate:NADP+ oxidoreductase (decarboxylating) (EC 1.1.1.42), encoded by IDH1. PMID 15173171, 10521434.
- 2 ferricytochrome B5 + NADH <-> 2 ferrocytochrome B5 + H+ + NAD+ in the cytosol. NADH:ferricytochrome-b5 oxidoreductase (EC 1.6.2.2), encoded by CYB5R4 or CYB5R3 or CYB5R1 or CYB5R2 or CYB5R5. PMID 2500149, 6841358, 7294831, 8143727.
- 3-hydroxyanthranilate + O2 -> 2-amino-3-carboxymuconate semialdehyde + H+ in the cytosol. 3-Hydroxyanthranilate:oxygen 3,4-oxidoreductase (decyclizing) (EC 1.13.11.6), encoded by HAAO. PMID 12007609.
- 2 H+ + PRPP + quinolinate -> CO2 + nicotinate ribonucleotide + PPi in the cytosol. Nicotinate-nucleotide:pyrophosphate phosphoribosyltransferase (carboxylating) (EC 2.4.2.19), encoded by QPRT. PMID 17868694.
- H2O + nicotinate ribonucleotide -> nicotinate D-ribonucleoside + Pi in the cytosol. nicotinate D-ribonucleotide phosphohydrolase (EC 3.1.3.5), encoded by ACP3 or NT5C2 or NT5C1A or NT5C3A or NT5C or NT5E or NT5C3B or RBAK or NT5C1B or NT5M. PMID 11690631, 17405878, 6284244, 7999131.
- ATP + nicotinate D-ribonucleoside -> ADP + H+ + nicotinate ribonucleotide in the cytosol. ATP:beta-D-ribosylnicotinate 5-phosphotransferase, encoded by NMRK2 or NMRK1.
- ATP + H+ + nicotinate ribonucleotide -> deamido-NAD + PPi in the cytosol. ATP:nicotinamide-nucleotide adenylyltransferase (EC 2.7.7.1, 2.7.7.18), encoded by NMNAT2 or NMNAT3 or NMNAT1.
- deamido-NAD + H2O -> AMP + 2 H+ + nicotinate ribonucleotide in the cytosol. Deamino-NAD+ nucleotidohydrolase (EC 3.6.1.22, 3.6.1.9), encoded by NUDT12 or ENPP3 or ENPP1. PMID 11579996, 11946484.
- ATP + deamido-NAD + glutamine + H2O -> AMP + glutamate + H+ + NAD+ + PPi in the cytosol. Deamido-NAD+:L-glutamine amido-ligase (AMP-forming) (EC 6.3.5.1), encoded by NADSYN1. PMID 11947665, 12547821, 2107886.
- ATP + deamido-NAD + NH3 -> AMP + NAD+ + PPi in the cytosol. deamido-NAD+:ammonia ligase (AMP-forming) (EC 6.3.5.1), encoded by NADSYN1.
- nicotinate D-ribonucleoside + Pi -> H+ + nicotinate + ribose-1-phosphate in the cytosol. Nicotinate D-ribonucleoside:orthophosphate ribosyltransferase (EC 2.4.2.1), encoded by PNP. PMID 2301, 37803.
- H+ + nicotinate + PRPP -> nicotinate ribonucleotide + PPi in the cytosol. 5-phospho-alpha-D-ribose 1-diphosphate:nicotinate ligase (ADP, diphosphate-forming) (EC 2.4.2.11), encoded by NAPRT. PMID 17604275.
- H+ + nicotinamide + ribose-1-phosphate <-> nicotinamide ribonucleoside + Pi in the cytosol. MAR08791 (EC 2.4.2.1), encoded by PNP.
- ATP + nicotinamide ribonucleoside -> ADP + H+ + nicotinamide D-ribonucleotide in the cytosol. MAR04265 (EC 2.7.1.22), encoded by NMRK2 or NMRK1.
- H2O + nicotinamide D-ribonucleotide -> H+ + NH3 + nicotinate ribonucleotide in the cytosol. nicotinamide-D-ribonucleotide amidohydrolase (EC 3.5.1.42), no gene assigned. PMID 7021549.
- H2O + nicotinamide D-ribonucleotide -> nicotinamide ribonucleoside + Pi in the cytosol. MAR04264 (EC 3.1.3.5), encoded by ACP3 or NT5C2 or NT5C1A or NT5C3A or NT5C or NT5E or NT5C3B or NT5C1B or NT5M.
- ATP + H+ + nicotinamide D-ribonucleotide -> NAD+ + PPi in the cytosol. Nicotinamide-Nucleotide Adenylyltransferase (EC 2.7.4.6), encoded by NMNAT2 or NMNAT3.
- H2O + NAD+ -> AMP + 2 H+ + nicotinamide D-ribonucleotide in the cytosol. MAR04263 (EC 3.6.1.22), encoded by NUDT12.
- ATP + H+ + nicotinamide D-ribonucleotide -> NAD+ + PPi in the mitochondria. MAR04267 (EC 2.7.7.1), encoded by NMNAT2 or NMNAT3 or NMNAT1.
- ATP + NAD+ -> ADP + H+ + NADP+ in the mitochondria. ATP:NAD+ 2'-phosphotransferase (EC 2.7.1.23), encoded by NADK2. PMID 11594753.
- ATP + NAD+ -> ADP + H+ + NADP+ in the cytosol. ATP:NAD+ 2'-phosphotransferase (EC 2.7.1.23), encoded by NADK. PMID 11594753.
- H2O + NADP+ -> NAD+ + Pi in the cytosol. NADP+ 2'-phosphohydrolase (EC 3.1.3.2), encoded by ACP3 or ACP5 or ACP4 or PXYLP1 or ACP6 or ACP7.
- ATP + H+ + nicotinate ribonucleotide -> deamido-NAD + PPi in the nucleus. ATP:nicotinamide-nucleotide adenylyltransferase (EC 2.7.7.1), encoded by NMNAT1.
- ATP + deamido-NAD + NH3 -> AMP + NAD+ + PPi in the nucleus. deamido-NAD+:ammonia ligase (AMP-forming) (EC 6.3.5.1), encoded by NADSYN1.
- H2O + NAD+ -> ADP-ribose + H+ + nicotinamide in the extracellular. NAD+ glycohydrolase (EC 3.2.2.5), encoded by CD38 or BST1.
- H2O + NAD+ -> ADP-ribose + H+ + nicotinamide in the cytosol. NAD+ glycohydrolase (EC 3.2.2.5), encoded by CD38 or BST1.
- H+ + nicotinamide + PRPP -> nicotinamide D-ribonucleotide + PPi in the cytosol. nicotinamide-D-ribonucleotide:diphosphate phospho-alpha-D-ribosyltransferase (EC 2.4.2.12), encoded by NAMPT. PMID 12555668, 1443581, 14612543, 4344987, 6176238.
- nicotinamide + SAM -> 1-methylnicotinamide + SAH in the cytosol. S-Adenosyl-L-methionine:nicotinamide N-methyltransferase (EC 2.1.1.1), encoded by NNMT.
- 1-methylnicotinamide + H2O + O2 -> H+ + H2O2 + N1-methyl-4-pyridone-5-carboxamide in the cytosol. Aldehyde:oxygen oxidoreductase (EC 1.2.3.1), encoded by AOX1.
- 1-methylnicotinamide + H2O + O2 -> H+ + H2O2 + N1-methyl-2-pyridone-5-carboxamide in the cytosol. Aldehyde:oxygen oxidoreductase (EC 1.2.3.1), encoded by AOX1.
- [protein]-L-arginine + NAD+ -> [protein]-omega-N-(ADP-D-ribosyl)-L-arginine + H+ + nicotinamide in the cytosol. NAD+:protein-L-arginine ADP-D-ribosyltransferase (EC 2.4.2.31), encoded by SIRT6 or ART4 or ART1 or ART3 or ART5.
- [protein]-L-arginine + H2O + NAD+ -> [protein] + H+ + N(omega)-(ADP-D-ribosyl)-L-arginine + nicotinamide in the cytosol. NAD+:protein-L-arginine ADP-D-ribosyltransferase (EC 2.4.2.31), encoded by SIRT6 or ART4 or ART1 or ART3 or ART5.
- H2O + NADP+ -> ADP-ribose-2-phosphate + H+ + nicotinamide in the cytosol. NADP+:nicotinate ADP-ribosyltransferase (EC 3.2.2.5), encoded by CD38 or BST1.
- H2O + NADP+ -> ADP-ribose-2-phosphate + H+ + nicotinamide in the extracellular. NADP+:nicotinate ADP-ribosyltransferase (EC 3.2.2.5), encoded by CD38 or BST1.
- ATP + H+ + nicotinamide D-ribonucleotide -> NAD+ + PPi in the nucleus. MAR08790 (EC 2.7.7.1), encoded by NMNAT1.
- ATP + H+ + nicotinate ribonucleotide -> PPi + deamido-NAD in the mitochondria. Nicotinate-Nucleotide Adenylyltransferase, Mitochondrial (EC 2.7.7.18), encoded by NMNAT3. PMID 12574164.

Genes: IDH1, CYB5R4, CYB5R3, CYB5R1, CYB5R2, CYB5R5, HAAO, QPRT, ACP3, NT5C2, NT5C1A, NT5C3A, NT5C, NT5E, NT5C3B, RBAK, NT5C1B, NT5M, NMRK2, NMRK1, NAPRT, NUDT12, ENPP3, ENPP1, NMNAT2, NMNAT3, NMNAT1, NADSYN1, NAMPT, NADK2, NADK, ACP5, ACP4, PXYLP1, ACP6, ACP7, PNP, CD38, BST1, SIRT6, ART4, ART1, ART3, ART5, NNMT, AOX1